A KEGG organism pathway
Organism: Mucilaginibacter sp. 21P (Prokaryotes > Bacteria > Bacteroidota > Mucilaginibacter)
Projected from a reference pathway through KEGG orthologs, so not all of it need apply to this organism.
Only part of this genome's gene assignments is listed here.

## Genes
- metH (INP83_01720): 5-methyltetrahydrofolate--homocysteine methyltransferase [K00548; EC 2.1.1.13]

This pathway is Folate transport and metabolism - Mucilaginibacter sp. 21P.
KEGG pathway mug04981
Class: Organismal Systems > Digestive system
